SR_LR (itsamit/BovineGut): Glutathione metabolism
Organism: an organism or community that the file does not name
11 reactions and 7 genes.
The model file names no subsystems; reactions are grouped by the subsystem or pathway that their identifiers have in BiGG, VMH, KEGG or MetaCyc, so a group may be only a fragment of its pathway.

reaction | equation | compartment | EC | gene rule | PMID
rxn00650_c0sr: L cysteinylglycine dipeptidase | Cys-Gly + H2O ⇌ Glycine + L-Cysteine | c0sr | 3.4.11.1, 3.4.11.2, 3.4.11.23 | fig|6666666.1104745.peg.1364 or fig|6666666.1104745.peg.2866 | -
rxn00351_c0sr: gamma-L-Glutamyl-L-cysteine:glycine ligase (ADP-forming) | gamma-Glutamylcysteine + ATP + Glycine → ADP + Phosphate + GSH + H+ | c0sr | 6.3.2.3 | - | -
rxn00205_c0sr: Glutathione:hydrogen-peroxide oxidoreductase | H2O2 + 2 GSH → 2 H2O + Oxidized glutathione | c0sr | 1.11.1.9 | fig|6666666.1104745.peg.483 or fig|6666666.1104745.peg.483 | -
rxn06060_c0sr: Thiosulfate:thiol sulfurtransferase | 2 GSH + H2S2O3 ⇌ H+ + Sulfite + Oxidized glutathione + H2S | c0sr | 2.8.1.3 | fig|6666666.1104745.peg.655 | -
rxn00646_c0sr: L-Glutamate:L-cysteine gamma-ligase (ADP-forming) | ATP + L-Glutamate + L-Cysteine → ADP + Phosphate + H+ + gamma-Glutamylcysteine | c0sr | 6.3.2.2 | - | -
rxn00198_c0sr: Isocitrate:NADP+ oxidoreductase (decarboxylating) | Isocitrate + NADP → NADPH + CO2 + 2-Oxoglutarate | c0sr | 1.1.1.42 | - | -
rxn00650_c0lr: L cysteinylglycine dipeptidase | Cys-Gly + H2O ⇌ Glycine + L-Cysteine | c0lr | 3.4.11.1, 3.4.11.2, 3.4.11.23 | fig|6666666.1104740.peg.2028 or fig|6666666.1104740.peg.117 | -
rxn00351_c0lr: gamma-L-Glutamyl-L-cysteine:glycine ligase (ADP-forming) | ATP + Glycine + gamma-Glutamylcysteine → ADP + Phosphate + H+ + GSH | c0lr | 6.3.2.3 | - | -
rxn06060_c0lr: Thiosulfate:thiol sulfurtransferase | 2 GSH + H2S2O3 ⇌ Oxidized glutathione + H+ + Sulfite + H2S | c0lr | 2.8.1.3 | fig|6666666.1104740.peg.319 | -
rxn00086_c0lr: glutathione:NADP+ oxidoreductase | Oxidized glutathione + NADPH + H+ → 2 GSH + NADP | c0lr | 1.6.4.2, 1.8.1.7 | unknown gene | -
rxn00646_c0lr: L-Glutamate:L-cysteine gamma-ligase (ADP-forming) | ATP + L-Glutamate + L-Cysteine → gamma-Glutamylcysteine + ADP + Phosphate + H+ | c0lr | 6.3.2.2 | - | -